One subsystem of Model Exported from COBRA Toolbox (hongzhonglu/yeast_GEM_multi_omics_analysis), a genome-scale metabolic model of Saccharomyces cerevisiae S288C: 13 reactions and 15 genes.

- glyoxylate + L-alanine => L-glycine + pyruvate in the cytoplasm. alanine glyoxylate aminotransferase, encoded by AGX1.
- 2-oxoglutarate + L-alanine <=> L-glutamate + pyruvate in the cytoplasm. L-Alanine:2-oxoglutarate aminotransferase, encoded by ALT2. added after new annotation (PR #142)
- 2-oxoglutarate + L-aspartate <=> L-glutamate + oxaloacetate in the cytoplasm. aspartate transaminase, encoded by AAT2.
- H2O + L-glutamate + NAD => 2-oxoglutarate + ammonium + H+ + NADH in the cytoplasm. glutamate dehydrogenase (NAD), encoded by GDH2.
- 2-oxoglutarate + gamma-aminobutyrate => L-glutamate + succinic semialdehyde in the cytoplasm. 4-aminobutyrate transaminase, encoded by UGA1.
- ammonium + ATP + L-glutamate => ADP + H+ + L-glutamine + phosphate in the cytoplasm. glutamine synthetase, encoded by GLN1.
- ATP + H2O + L-aspartate + L-glutamine => AMP + diphosphate + H+ + L-asparagine + L-glutamate in the cytoplasm. asparagine synthase (glutamine-hydrolysing), encoded by ASN2 or ASN1.
- H2O + L-asparagine => ammonium + L-aspartate in the cytoplasm. L-asparaginase, encoded by ASP1.
- 2-oxoglutarate + H+ + L-glutamine + NADH => 2 L-glutamate + NAD in the cytoplasm. glutamate synthase (NADH2), encoded by GLT1.
- D-fructose 6-phosphate + L-glutamine => alpha-D-glucosamine 6-phosphate + L-glutamate in the cytoplasm. glutamine-fructose-6-phosphate transaminase, encoded by YMR084W or GFA1. alternative MetaNetX ID MNXR124393 (PR #220)
- H2O + NADP(+) + succinic semialdehyde => 2 H+ + NADPH + succinate in the cytoplasm. succinate-semialdehyde dehydrogenase (NADP), encoded by UGA2.
- 2-oxoglutarate + ammonium + H+ + NADPH => H2O + L-glutamate + NADP(+) in the cytoplasm. glutamate dehydrogenase (NADP), encoded by GDH3 or GDH1.
- 2-oxoglutarate + L-aspartate <=> L-glutamate + oxaloacetate in the cytoplasm. aspartate transaminase, encoded by AAT2.

Subsystem: Alanine, aspartate and glutamate metabolism